A KEGG organism pathway
Organism: Streptomyces harbinensis (Prokaryotes > Bacteria > Actinomycetota > Streptomyces)
Derived from the reference map by orthology, which does not show that the pathway is active here.
Only part of this genome's gene assignments is listed here. (part 3 of 3)

Further reactions
* ATP + Glycerol <=> ADP + sn-Glycerol 3-phosphate (R00847, EC 2.7.1.30). Catalysed by glycerol kinase: glpK (HUT13_03185).
* Links sn-Glycerol 3-phosphate and Glycerol. sn-Glycerol 3-phosphate + H2O <=> Glycerol + Orthophosphate (R00841, EC 3.1.3.21). Catalysed by glycerol-1-phosphatase: HUT13_04455.
* Links D-Glyceraldehyde and D-Glycerate. D-Glyceraldehyde + NAD+ + H2O <=> D-Glycerate + NADH + H+ (R01752, EC 1.2.1.3). Catalysed by aldehyde dehydrogenase (NAD+): HUT13_17735.
* CDP-diacylglycerol <=> Phosphatidylserine. CDP-diacylglycerol + L-Serine <=> CMP + Phosphatidylserine (R01800, EC 2.7.8.8). Catalysed by CDP-diacylglycerol---serine O-phosphatidyltransferase: pssA (HUT13_24155).
* Phosphatidylserine <=> Phosphatidylethanolamine. Phosphatidylserine <=> Phosphatidylethanolamine + CO2 (R02055, EC 4.1.1.65). Catalysed by phosphatidylserine decarboxylase: HUT13_12785, HUT13_24160.
* Phosphatidate <=> CDP-diacylglycerol. CTP + Phosphatidate <=> Diphosphate + CDP-diacylglycerol (R01799, EC 2.7.7.41). Catalysed by phosphatidate cytidylyltransferase: HUT13_22065.
* Phosphatidate <=> 1-Acyl-sn-glycerol 3-phosphate. Phosphatidate + CoA <=> 1-Acyl-sn-glycerol 3-phosphate + Acyl-CoA (R02241, EC 2.3.1.51). Catalysed by 1-acyl-sn-glycerol-3-phosphate acyltransferase: HUT13_02760, HUT13_04340, HUT13_06050.
* Phosphatidylethanolamine <=> Phosphatidyl-N-methylethanolamine. S-Adenosyl-L-methionine + Phosphatidylethanolamine <=> S-Adenosyl-L-homocysteine + Phosphatidyl-N-methylethanolamine (R02056, EC 2.1.1.17). Catalysed by phosphatidylethanolamine/phosphatidyl-N-methylethanolamine N-methyltransferase: HUT13_19095.
* Phosphatidyl-N-methylethanolamine <=> Phosphatidyl-N-dimethylethanolamine. S-Adenosyl-L-methionine + Phosphatidyl-N-methylethanolamine <=> S-Adenosyl-L-homocysteine + Phosphatidyl-N-dimethylethanolamine (R03424, EC 2.1.1.71). Catalysed by phosphatidylethanolamine/phosphatidyl-N-methylethanolamine N-methyltransferase: HUT13_19095.
* Phosphatidyl-N-dimethylethanolamine <=> Phosphatidylcholine. S-Adenosyl-L-methionine + Phosphatidyl-N-dimethylethanolamine <=> S-Adenosyl-L-homocysteine + Phosphatidylcholine (R01320, EC 2.1.1.71). Catalysed by phosphatidylethanolamine/phosphatidyl-N-methylethanolamine N-methyltransferase: HUT13_19095.
* ADP <=> ATP. ATP + NDP <=> ADP + Nucleoside triphosphate (R00331, EC 2.7.4.6). Catalysed by nucleoside-diphosphate kinase: ndk (HUT13_10280).
* L-Ornithine <=> L-Glutamate 5-semialdehyde. L-Ornithine + 2-Oxoglutarate <=> L-Glutamate 5-semialdehyde + L-Glutamate (R00667, EC 2.6.1.13). Catalysed by ornithine--oxo-acid transaminase: rocD (HUT13_01770), HUT13_17330.
* L-Glutamate 5-semialdehyde <=> L-Glutamyl 5-phosphate. L-Glutamate 5-semialdehyde + Orthophosphate + NADP+ <=> L-Glutamyl 5-phosphate + NADPH + H+ (R03313, EC 1.2.1.41). Catalysed by glutamate-5-semialdehyde dehydrogenase: HUT13_05580, HUT13_08310.
* N-Acetyl-L-glutamate 5-semialdehyde <=> N-Acetyl-L-glutamate 5-phosphate. N-Acetyl-L-glutamate 5-semialdehyde + Orthophosphate + NADP+ <=> N-Acetyl-L-glutamate 5-phosphate + NADPH + H+ (R03443, EC 1.2.1.38). Catalysed by N-acetyl-gamma-glutamyl-phosphate reductase: HUT13_02830.
* sn-Glycerol 3-phosphate <=> Glycerone phosphate. sn-Glycerol 3-phosphate + NAD+ <=> Glycerone phosphate + NADH + H+ (R00842, EC 1.1.1.94). Catalysed by glycerol-3-phosphate dehydrogenase (NAD(P)+): HUT13_21800.
* sn-Glycerol 3-phosphate <=> Glycerone phosphate. sn-Glycerol 3-phosphate + NADP+ <=> Glycerone phosphate + NADPH + H+ (R00844, EC 1.1.1.94). Catalysed by glycerol-3-phosphate dehydrogenase (NAD(P)+): HUT13_21800.
* sn-Glycerol 3-phosphate <=> Glycerone phosphate. sn-Glycerol 3-phosphate + FAD <=> Glycerone phosphate + FADH2 (R00848, EC 1.1.5.3). Catalysed by glycerol-3-phosphate dehydrogenase: HUT13_03190, HUT13_17085.
* D-Ribulose 5-phosphate <=> D-Xylulose 5-phosphate (R01529, EC 5.1.3.1). Catalysed by ribulose-phosphate 3-epimerase: rpe (HUT13_02310).
* 2-Polyprenyl-6-methoxy-1,4-benzoquinone <=> 2-Polyprenyl-3-methyl-6-methoxy-1,4-benzoquinone. 2-Polyprenyl-6-methoxy-1,4-benzoquinone + S-Adenosyl-L-methionine <=> 2-Polyprenyl-3-methyl-6-methoxy-1,4-benzoquinone + S-Adenosyl-L-homocysteine (R08774). Catalysed by demethylmenaquinone methyltransferase / 2-methoxy-6-polyprenyl-1,4-benzoquinol methylase: HUT13_09930.
* D-Fructose 6-phosphate <=> D-Fructose 1,6-bisphosphate. ATP + D-Fructose 6-phosphate <=> ADP + D-Fructose 1,6-bisphosphate (R00756, EC 2.7.1.11). Catalysed by ATP-dependent phosphofructokinase / diphosphate-dependent phosphofructokinase: HUT13_20990.
* D-Fructose 1,6-bisphosphate <=> Glycerone phosphate + D-Glyceraldehyde 3-phosphate (R01068, EC 4.1.2.13). Catalysed by fructose-bisphosphate aldolase, class II: fbaA (HUT13_15005).
* D-Glyceraldehyde 3-phosphate <=> Glycerone phosphate (R01015, EC 5.3.1.1). Catalysed by triosephosphate isomerase (TIM): HUT13_05090, HUT13_20060.
* D-Glyceraldehyde 3-phosphate <=> 3-Phospho-D-glyceroyl phosphate. D-Glyceraldehyde 3-phosphate + Orthophosphate + NAD+ <=> 3-Phospho-D-glyceroyl phosphate + NADH + H+ (R01061, EC 1.2.1.12). Catalysed by glyceraldehyde 3-phosphate dehydrogenase (phosphorylating): gap (HUT13_05100).
* D-Glyceraldehyde 3-phosphate + D-Fructose 6-phosphate <=> D-Erythrose 4-phosphate + D-Xylulose 5-phosphate. D-Fructose 6-phosphate + D-Glyceraldehyde 3-phosphate <=> D-Erythrose 4-phosphate + D-Xylulose 5-phosphate (R01067, EC 2.2.1.1). Catalysed by transketolase: HUT13_05050, tkt (HUT13_08700), HUT13_09555, HUT13_09560, HUT13_20075.
* D-Glyceraldehyde 3-phosphate + Sedoheptulose 7-phosphate <=> D-Xylulose 5-phosphate + D-Ribose 5-phosphate. Sedoheptulose 7-phosphate + D-Glyceraldehyde 3-phosphate <=> D-Ribose 5-phosphate + D-Xylulose 5-phosphate (R01641, EC 2.2.1.1). Catalysed by transketolase: HUT13_05050, tkt, HUT13_09555, HUT13_09560, HUT13_20075.
* D-Ribose 5-phosphate <=> 5-Phospho-alpha-D-ribose 1-diphosphate. ATP + D-Ribose 5-phosphate <=> AMP + 5-Phospho-alpha-D-ribose 1-diphosphate (R01049, EC 2.7.6.1). Catalysed by ribose-phosphate pyrophosphokinase: HUT13_08385.
* D-Ribose 5-phosphate <=> D-Ribulose 5-phosphate (R01056, EC 5.3.1.6). Catalysed by ribose 5-phosphate isomerase B: HUT13_10435, HUT13_20055.
* D-Glyceraldehyde 3-phosphate + Sedoheptulose 7-phosphate <=> D-Erythrose 4-phosphate + D-Fructose 6-phosphate. Sedoheptulose 7-phosphate + D-Glyceraldehyde 3-phosphate <=> D-Erythrose 4-phosphate + D-Fructose 6-phosphate (R08575, EC 2.2.1.2). Catalysed by transaldolase: tal (HUT13_05055).
* D-Fructose 6-phosphate <=> D-Fructose 1,6-bisphosphate. D-Fructose 1,6-bisphosphate + H2O <=> D-Fructose 6-phosphate + Orthophosphate (R00762, EC 3.1.3.11). Catalysed by fructose-1,6-bisphosphatase II: glpX (HUT13_18160).
* D-Fructose 6-phosphate <=> D-Fructose 1,6-bisphosphate. Diphosphate + D-Fructose 6-phosphate <=> Orthophosphate + D-Fructose 1,6-bisphosphate (R00764, EC 2.7.1.90). Catalysed by ATP-dependent phosphofructokinase / diphosphate-dependent phosphofructokinase: HUT13_20990.
* 2-Oxoadipate <=> Glutaryl-CoA. 2-Oxoadipate + CoA + NAD+ <=> Glutaryl-CoA + CO2 + NADH + H+ (R01933, EC 1.2.1.-). Catalysed by dihydrolipoyl dehydrogenase: lpdA.
* Glutaryl-CoA <=> Crotonoyl-CoA. Glutaryl-CoA + Electron-transferring flavoprotein <=> Crotonoyl-CoA + Reduced electron-transferring flavoprotein + CO2 (R02488, EC 1.3.8.6). Catalysed by glutaryl-CoA dehydrogenase: HUT13_04305.
* Deacetylcephalosporin C <=> Cephalosporin C. Cephalosporin C + H2O <=> Deacetylcephalosporin C + Acetate (R03062, EC 3.1.1.41). Catalysed by cephalosporin-C deacetylase: HUT13_00920.
* Indole <=> L-Tryptophan. L-Serine + Indole <=> L-Tryptophan + H2O (R00674, EC 4.2.1.20). Catalysed by tryptophan synthase alpha chain: HUT13_05435; tryptophan synthase beta chain: trpB; tryptophan synthase beta chain: HUT13_05590.
* L-Arginine <=> L-Citrulline. L-Arginine + H2O <=> L-Citrulline + Ammonia (R00552, EC 3.5.3.6). Catalysed by arginine deiminase: HUT13_23130.
* Propanoyl-CoA <=> (S)-Methylmalonyl-CoA. ATP + Propanoyl-CoA + HCO3- <=> ADP + Orthophosphate + (S)-Methylmalonyl-CoA (R01859, EC 6.4.1.3). Catalysed by acetyl-CoA/propionyl-CoA/long-chain acyl-CoA carboxylase, biotin carboxylase, biotin carboxyl carrier protein: HUT13_17775; propionyl-CoA/long-chain acyl-CoA carboxylase carboxyl transferase subunit: HUT13_17810.
* Prephenate <=> 3-(4-Hydroxyphenyl)pyruvate. Prephenate + NAD+ <=> 3-(4-Hydroxyphenyl)pyruvate + CO2 + NADH + H+ (R01728, EC 1.3.1.12). Catalysed by prephenate dehydrogenase: HUT13_04350.
* Demethylphosphinothricin <=> N-Acetyldemethylphosphinothricin. Demethylphosphinothricin + Acetyl-CoA <=> N-Acetyldemethylphosphinothricin + CoA (R08871, EC 2.3.1.183). Catalysed by phosphinothricin acetyltransferase: HUT13_21440.
* N-Acetylphosphinothricin <=> L-Phosphinothricin. Acetyl-CoA + L-Phosphinothricin <=> CoA + N-Acetylphosphinothricin (R08938, EC 2.3.1.183). Catalysed by phosphinothricin acetyltransferase: HUT13_21440.
* Isocitrate <=> Oxalosuccinate. Isocitrate + NADP+ <=> Oxalosuccinate + NADPH + H+ (R01899, EC 1.1.1.42). Catalysed by isocitrate dehydrogenase: HUT13_17320.
* Oxalosuccinate <=> 2-Oxoglutarate. Oxalosuccinate <=> 2-Oxoglutarate + CO2 (R00268, EC 1.1.1.42). Catalysed by isocitrate dehydrogenase: HUT13_17320.
* (S)-Malate <=> Fumarate. (S)-Malate <=> Fumarate + H2O (R01082, EC 4.2.1.2). Catalysed by fumarate hydratase, class I: HUT13_18105; fumarate hydratase, class II: HUT13_18110.
* alpha-D-Glucose 6-phosphate <=> beta-D-Glucose 6-phosphate (R02739, EC 5.3.1.9). Catalysed by glucose-6-phosphate isomerase: pgi (HUT13_05075).
* beta-D-Glucose 6-phosphate <=> D-Glucono-1,5-lactone 6-phosphate. beta-D-Glucose 6-phosphate + NADP+ <=> D-Glucono-1,5-lactone 6-phosphate + NADPH + H+ (R02736, EC 1.1.1.363, 1.1.1.49). Catalysed by glucose-6-phosphate 1-dehydrogenase: HUT13_05060.
* D-Glucono-1,5-lactone 6-phosphate <=> 6-Phospho-D-gluconate. D-Glucono-1,5-lactone 6-phosphate + H2O <=> 6-Phospho-D-gluconate (R02035, EC 3.1.1.31). Catalysed by 6-phosphogluconolactonase: pgl (HUT13_05070).
* 6-Phospho-D-gluconate <=> D-Ribulose 5-phosphate. 6-Phospho-D-gluconate + NADP+ <=> D-Ribulose 5-phosphate + CO2 + NADPH + H+ (R01528, EC 1.1.1.44). Catalysed by 6-phosphogluconate dehydrogenase: gnd (HUT13_13990), gndA (HUT13_25860).
* 6-Phospho-D-gluconate <=> D-Ribulose 5-phosphate. 6-Phospho-D-gluconate + NAD+ <=> D-Ribulose 5-phosphate + CO2 + NADH + H+ (R10221, EC 1.1.1.343). Catalysed by 6-phosphogluconate dehydrogenase: gnd, gndA.
* beta-D-Glucose 6-phosphate <=> D-Glucono-1,5-lactone 6-phosphate. beta-D-Glucose 6-phosphate + NAD+ <=> D-Glucono-1,5-lactone 6-phosphate + NADH + H+ (R10907, EC 1.1.1.363). Catalysed by glucose-6-phosphate 1-dehydrogenase: HUT13_05060.
* alpha-D-Glucose 6-phosphate <=> beta-D-Fructose 6-phosphate (R02740, EC 5.3.1.9). Catalysed by glucose-6-phosphate isomerase: pgi.
* alpha-D-Glucose 6-phosphate <=> D-Fructose 6-phosphate (R13199, EC 5.3.1.9). Catalysed by glucose-6-phosphate isomerase: pgi.
* D-Glucose 6-phosphate <=> D-Glucose. ATP + D-Glucose <=> ADP + D-Glucose 6-phosphate (R00299, EC 2.7.1.2). Catalysed by glucokinase: HUT13_00145, HUT13_06095, HUT13_16335, HUT13_23705.
* D-Gluconic acid <=> 6-Phospho-D-gluconate. ATP + D-Gluconic acid <=> ADP + 6-Phospho-D-gluconate (R01737, EC 2.7.1.12). Catalysed by gluconokinase: HUT13_17610.
* D-Glucose 6-phosphate <=> D-Fructose 6-phosphate (R00771, EC 5.3.1.9). Catalysed by glucose-6-phosphate isomerase: pgi.
* D-Glucose 6-phosphate <=> 1D-myo-Inositol 3-phosphate (R07324, EC 5.5.1.4). Catalysed by myo-inositol-1-phosphate synthase: HUT13_13195, HUT13_13875.
* 1D-myo-Inositol 3-phosphate <=> myo-Inositol. 1D-myo-Inositol 3-phosphate + H2O <=> myo-Inositol + Orthophosphate (R01187, EC 3.1.3.25). Catalysed by myo-inositol-1(or 4)-monophosphatase: HUT13_22925.
* myo-Inositol <=> 2,4,6/3,5-Pentahydroxycyclohexanone. myo-Inositol + NAD+ <=> 2,4,6/3,5-Pentahydroxycyclohexanone + NADH + H+ (R01183, EC 1.1.1.18). Catalysed by myo-inositol 2-dehydrogenase / D-chiro-inositol 1-dehydrogenase: HUT13_11030.
* Starch <=> D-Glucose 1-phosphate. Starch + Orthophosphate <=> Amylose + D-Glucose 1-phosphate (R02111, EC 2.4.1.1). Catalysed by glycogen phosphorylase: glgP (HUT13_21145).
* Starch <=> Maltose + Dextrin. Starch <=> Dextrin + Maltose (R02112, EC 3.2.1.1). Catalysed by alpha-amylase: HUT13_06475; maltose alpha-D-glucosyltransferase / alpha-amylase: treS (HUT13_21110).
* Maltodextrin <=> Maltose. Maltodextrin + H2O <=> Maltose (R11262, EC 3.2.1.1). Catalysed by alpha-amylase: HUT13_06475; maltose alpha-D-glucosyltransferase / alpha-amylase: treS.
* O-Succinyl-L-homoserine <=> Succinate + L-Cystathionine. O-Succinyl-L-homoserine + L-Cysteine <=> L-Cystathionine + Succinate (R03260, EC 2.5.1.48). Catalysed by cystathionine gamma-synthase: HUT13_17890.
* Succinate <=> Succinyl-CoA. ATP + Succinate + CoA <=> ADP + Orthophosphate + Succinyl-CoA (R00405, EC 6.2.1.5). Catalysed by succinyl-CoA synthetase alpha subunit: sucD (HUT13_17235); succinyl-CoA synthetase beta subunit: sucC (HUT13_17230).
* Succinate <=> Fumarate. Quinone + Succinate <=> Hydroquinone + Fumarate (R02164, EC 1.3.5.1). Catalysed by succinate dehydrogenase flavoprotein subunit: HUT13_05530, HUT13_17490; succinate dehydrogenase iron-sulfur subunit: HUT13_05535, HUT13_17485.
* L-Threonine <=> Glycine. L-Threonine <=> Glycine + Acetaldehyde (R00751, EC 4.1.2.48). Catalysed by threonine aldolase: HUT13_00175.
* L-Threonine <=> 2-Oxobutanoate. L-Threonine <=> 2-Oxobutanoate + Ammonia (R00996, EC 4.3.1.19). Catalysed by threonine dehydratase: HUT13_17900.
* Penicillin <=> 6-Aminopenicillanate. Penicillin + H2O <=> Carboxylate + 6-Aminopenicillanate (R02170, EC 3.5.1.11). Catalysed by penicillin G amidase: HUT13_08800.
* Penicillin <=> Penicilloic acid. Penicillin + H2O <=> Penicilloic acid (R06363, EC 3.5.2.6). Catalysed by beta-lactamase class A: bla (HUT13_01910), HUT13_01920.
* Fe-coproporphyrin III <=> Coproporphyrin III. Fe-coproporphyrin III + 2 H+ <=> Coproporphyrin III + Fe2+ (R11329, EC 4.99.1.9). Catalysed by protoporphyrin/coproporphyrin ferrochelatase: HUT13_22920.
* Aminofructose 6-phosphate <=> Iminoerythrose 4-phosphate. Aminofructose 6-phosphate + D-Ribose 5-phosphate <=> Iminoerythrose 4-phosphate + Sedoheptulose 7-phosphate (R06590, EC 2.2.1.1). Catalysed by transketolase: HUT13_05050, tkt, HUT13_09555, HUT13_09560, HUT13_20075.
* AMP <=> ADP. ATP + AMP <=> 2 ADP (R00127, EC 2.7.4.3). Catalysed by adenylate kinase: HUT13_09100.
* IMP <=> 1-(5'-Phosphoribosyl)-5-formamido-4-imidazolecarboxamide. IMP + H2O <=> 1-(5'-Phosphoribosyl)-5-formamido-4-imidazolecarboxamide (R01127, EC 3.5.4.10). Catalysed by phosphoribosylaminoimidazolecarboxamide formyltransferase / IMP cyclohydrolase: purH (HUT13_17265).
* IMP <=> Xanthosine 5'-phosphate. IMP + NAD+ + H2O <=> Xanthosine 5'-phosphate + NADH + H+ (R01130, EC 1.1.1.205). Catalysed by IMP dehydrogenase: guaB (HUT13_17065), HUT13_17070.
* Xanthosine 5'-phosphate <=> Xanthine. Xanthosine 5'-phosphate + Diphosphate <=> Xanthine + 5-Phospho-alpha-D-ribose 1-diphosphate (R02142, EC 2.4.2.8). Catalysed by hypoxanthine phosphoribosyltransferase: hpt (HUT13_12200).
* Xanthosine 5'-phosphate <=> Xanthosine. Xanthosine 5'-phosphate + H2O <=> Xanthosine + Orthophosphate (R02719, EC 3.1.3.5). Catalysed by 5'-nucleotidase: HUT13_16060; 5'-nucleotidase: HUT13_19565.
* Xanthosine <=> Xanthine. Xanthosine + Orthophosphate <=> Xanthine + alpha-D-Ribose 1-phosphate (R02297, EC 2.4.2.1). Catalysed by purine-nucleoside phosphorylase: HUT13_17755.
* Sulfate <=> Adenylyl sulfate. ATP + Sulfate <=> Diphosphate + Adenylyl sulfate (R00529, EC 2.7.7.4). Catalysed by sulfate adenylyltransferase subunit 1: HUT13_23470; sulfate adenylyltransferase subunit 2: cysD (HUT13_23475).
* L-Asparagine <=> L-Aspartate. ATP + L-Aspartate + L-Glutamine + H2O <=> AMP + Diphosphate + L-Asparagine + L-Glutamate (R00578, EC 6.3.5.4). Catalysed by asparagine synthase (glutamine-hydrolysing): asnB (HUT13_19270).
* Ethanol <=> Acetaldehyde. Ethanol + NAD+ <=> Acetaldehyde + NADH + H+ (R00754, EC 1.1.1.1). Catalysed by alcohol dehydrogenase, propanol-preferring: HUT13_05215, HUT13_21595.
* 5-Phosphoribosylamine <=> 5-Phospho-alpha-D-ribose 1-diphosphate. 5-Phosphoribosylamine + Diphosphate + L-Glutamate <=> L-Glutamine + 5-Phospho-alpha-D-ribose 1-diphosphate + H2O (R01072, EC 2.4.2.14). Catalysed by amidophosphoribosyltransferase: HUT13_15300.
* L-Leucine <=> 4-Methyl-2-oxopentanoate. L-Leucine + 2-Oxoglutarate <=> 4-Methyl-2-oxopentanoate + L-Glutamate (R01090, EC 2.6.1.42). Catalysed by branched-chain amino acid aminotransferase: HUT13_02655, HUT13_21640.
* Butanoyl-CoA <=> Crotonoyl-CoA. Butanoyl-CoA + FAD <=> FADH2 + Crotonoyl-CoA (R01175, EC 1.3.8.7). Catalysed by acyl-CoA dehydrogenase: HUT13_05605.
* alpha-D-Glucose <=> beta-D-Glucose (R01602, EC 5.1.3.3). Catalysed by aldose 1-epimerase: HUT13_07445, HUT13_14995.
* beta-D-Glucose <=> beta-D-Glucose 6-phosphate. ATP + beta-D-Glucose <=> ADP + beta-D-Glucose 6-phosphate (R01600, EC 2.7.1.2). Catalysed by glucokinase: HUT13_00145, HUT13_06095, HUT13_16335, HUT13_23705.
* Apo-[acyl-carrier protein] <=> Acyl-carrier protein. CoA + Apo-[acyl-carrier protein] <=> Adenosine 3',5'-bisphosphate + Acyl-carrier protein (R01625, EC 2.7.8.7). Catalysed by holo-[acyl-carrier protein] synthase: HUT13_08985; enterobactin synthetase component D / holo-[acyl-carrier protein] synthase: HUT13_16055.
* alpha-D-Glucose <=> alpha-D-Glucose 6-phosphate. ATP + alpha-D-Glucose <=> ADP + alpha-D-Glucose 6-phosphate (R01786, EC 2.7.1.2). Catalysed by glucokinase: HUT13_00145, HUT13_06095, HUT13_16335, HUT13_23705.
* Streptomycin 6-phosphate <=> Streptomycin. ATP + Streptomycin <=> ADP + Streptomycin 6-phosphate (R02225, EC 2.7.1.72). Catalysed by streptomycin 6-kinase: HUT13_20775.
* N-Acetylornithine <=> N-Acetyl-L-glutamate 5-semialdehyde. N-Acetylornithine + 2-Oxoglutarate <=> N-Acetyl-L-glutamate 5-semialdehyde + L-Glutamate (R02283, EC 2.6.1.11). Catalysed by acetylornithine/N-succinyldiaminopimelate aminotransferase: HUT13_02815.
* Prunasin <=> Mandelonitrile. Prunasin + H2O <=> Mandelonitrile + D-Glucose (R02558, EC 3.2.1.21). Catalysed by beta-glucosidase: HUT13_22265; beta-glucosidase: HUT13_19755, HUT13_25625.
* (R,R)-Butane-2,3-diol <=> (R)-Acetoin. (R,R)-Butane-2,3-diol + NAD+ <=> (R)-Acetoin + NADH + H+ (R02946, EC 1.1.1.4). Catalysed by (R,R)-butanediol dehydrogenase / meso-butanediol dehydrogenase / diacetyl reductase: HUT13_10830.
* Prunasin <=> Amygdalin. Prunasin + D-Glucose <=> Amygdalin + H2O (R02985, EC 3.2.1.21). Catalysed by beta-glucosidase: HUT13_22265; beta-glucosidase: HUT13_19755, HUT13_25625.
* (S)-3-Hydroxybutanoyl-CoA <=> Crotonoyl-CoA. (S)-3-Hydroxybutanoyl-CoA <=> Crotonoyl-CoA + H2O (R03026, EC 4.2.1.17). Catalysed by enoyl-CoA hydratase: HUT13_21170.
* (S)-2-Methylbutanoyl-CoA <=> 2-Methylbut-2-enoyl-CoA. (S)-2-Methylbutanoyl-CoA + Acceptor <=> 2-Methylbut-2-enoyl-CoA + Reduced acceptor (R03172, EC 1.3.8.5, 1.3.8.7). Catalysed by acyl-CoA dehydrogenase: HUT13_05605; short-chain 2-methylacyl-CoA dehydrogenase: HUT13_18815.
* Links (S)-2-Methylbutanoyl-CoA and CoA. (S)-2-Methylbutanoyl-CoA + Enzyme N6-(dihydrolipoyl)lysine <=> CoA + [Dihydrolipoyllysine-residue (2-methylpropanoyl)transferase] S-(2-methylbutanoyl)dihydrolipoyllysine (R03174, EC 2.3.1.168). Catalysed by 2-oxoisovalerate dehydrogenase E2 component (dihydrolipoyl transacylase): HUT13_14465.
* 5-Phosphoribosylamine <=> 5'-Phosphoribosylglycinamide. ATP + 5-Phosphoribosylamine + Glycine <=> ADP + Orthophosphate + 5'-Phosphoribosylglycinamide (R04144, EC 6.3.4.13). Catalysed by phosphoribosylamine---glycine ligase: purD (HUT13_15145).
* 5'-Phosphoribosylglycinamide <=> 5'-Phosphoribosyl-N-formylglycinamide. 10-Formyltetrahydrofolate + 5'-Phosphoribosylglycinamide <=> Tetrahydrofolate + 5'-Phosphoribosyl-N-formylglycinamide (R04325, EC 2.1.2.2). Catalysed by phosphoribosylglycinamide formyltransferase 1: HUT13_17260.
* 5'-Phosphoribosyl-N-formylglycinamide <=> 2-(Formamido)-N1-(5'-phosphoribosyl)acetamidine. ATP + 5'-Phosphoribosyl-N-formylglycinamide + L-Glutamine + H2O <=> ADP + Orthophosphate + 2-(Formamido)-N1-(5'-phosphoribosyl)acetamidine + L-Glutamate (R04463, EC 6.3.5.3). Catalysed by phosphoribosylformylglycinamidine synthase subunit PurS: purS (HUT13_15225); phosphoribosylformylglycinamidine synthase subunit PurQ / glutaminase: purQ; phosphoribosylformylglycinamidine synthase subunit PurL: purL (HUT13_15235).
* 2-(Formamido)-N1-(5'-phosphoribosyl)acetamidine <=> Aminoimidazole ribotide. ATP + 2-(Formamido)-N1-(5'-phosphoribosyl)acetamidine <=> ADP + Orthophosphate + Aminoimidazole ribotide (R04208, EC 6.3.3.1). Catalysed by phosphoribosylformylglycinamidine cyclo-ligase: HUT13_15305.
* Aminoimidazole ribotide <=> 5-Carboxyamino-1-(5-phospho-D-ribosyl)imidazole. ATP + Aminoimidazole ribotide + HCO3- <=> ADP + Orthophosphate + 5-Carboxyamino-1-(5-phospho-D-ribosyl)imidazole (R07404, EC 6.3.4.18). Catalysed by 5-(carboxyamino)imidazole ribonucleotide synthase: HUT13_11610.
* 5-Carboxyamino-1-(5-phospho-D-ribosyl)imidazole <=> 1-(5-Phospho-D-ribosyl)-5-amino-4-imidazolecarboxylate (R07405, EC 5.4.99.18). Catalysed by 5-(carboxyamino)imidazole ribonucleotide mutase: purE (HUT13_11605).
* 1-(5-Phospho-D-ribosyl)-5-amino-4-imidazolecarboxylate <=> 1-(5'-Phosphoribosyl)-5-amino-4-(N-succinocarboxamide)-imidazole. ATP + 1-(5-Phospho-D-ribosyl)-5-amino-4-imidazolecarboxylate + L-Aspartate <=> ADP + Orthophosphate + 1-(5'-Phosphoribosyl)-5-amino-4-(N-succinocarboxamide)-imidazole (R04591, EC 6.3.2.6). Catalysed by phosphoribosylaminoimidazole-succinocarboxamide synthase: HUT13_15165.
* 1-(5'-Phosphoribosyl)-5-amino-4-(N-succinocarboxamide)-imidazole <=> 1-(5'-Phosphoribosyl)-5-amino-4-imidazolecarboxamide. 1-(5'-Phosphoribosyl)-5-amino-4-(N-succinocarboxamide)-imidazole <=> Fumarate + 1-(5'-Phosphoribosyl)-5-amino-4-imidazolecarboxamide (R04559, EC 4.3.2.2). Catalysed by adenylosuccinate lyase: HUT13_01830.
* 1-(5'-Phosphoribosyl)-5-amino-4-imidazolecarboxamide <=> 1-(5'-Phosphoribosyl)-5-formamido-4-imidazolecarboxamide. 10-Formyltetrahydrofolate + 1-(5'-Phosphoribosyl)-5-amino-4-imidazolecarboxamide <=> Tetrahydrofolate + 1-(5'-Phosphoribosyl)-5-formamido-4-imidazolecarboxamide (R04560, EC 2.1.2.3). Catalysed by phosphoribosylaminoimidazolecarboxamide formyltransferase / IMP cyclohydrolase: purH.
* (2S,3S)-3-Hydroxy-2-methylbutanoyl-CoA <=> 2-Methylbut-2-enoyl-CoA. (2S,3S)-3-Hydroxy-2-methylbutanoyl-CoA <=> 2-Methylbut-2-enoyl-CoA + H2O (R04204, EC 4.2.1.17). Catalysed by enoyl-CoA hydratase: HUT13_21170.
* 2-Octaprenyl-6-methoxy-1,4-benzoquinone <=> 2-Octaprenyl-3-methyl-6-methoxy-1,4-benzoquinone. 2-Octaprenyl-6-methoxy-1,4-benzoquinone + S-Adenosyl-L-methionine <=> 2-Octaprenyl-3-methyl-6-methoxy-1,4-benzoquinone + S-Adenosyl-L-homocysteine (R04990). Catalysed by demethylmenaquinone methyltransferase / 2-methoxy-6-polyprenyl-1,4-benzoquinol methylase: HUT13_09930.
* Diplopterol <=> Squalene. Squalene + H2O <=> Diplopterol (R07323, EC 4.2.1.129). Catalysed by squalene-hopene/tetraprenyl-beta-curcumene cyclase: HUT13_25935.
* meso-2,3-Butanediol <=> (S)-Acetoin. meso-2,3-Butanediol + NAD+ <=> (S)-Acetoin + NADH + H+ (R10504, EC 1.1.1.-). Catalysed by (R,R)-butanediol dehydrogenase / meso-butanediol dehydrogenase / diacetyl reductase: HUT13_10830.
* Very-long-chain acyl-CoA <=> Very-long-chain alpha-carboxyacyl-CoA. ATP + Very-long-chain acyl-CoA + HCO3- <=> ADP + Orthophosphate + Very-long-chain alpha-carboxyacyl-CoA (R13256, EC 6.4.1.-). Catalysed by acetyl-CoA/propionyl-CoA/long-chain acyl-CoA carboxylase, biotin carboxylase, biotin carboxyl carrier protein: HUT13_17775; propionyl-CoA/long-chain acyl-CoA carboxylase carboxyl transferase subunit: HUT13_17810.
* Links Very-long-chain acyl-[acyl-carrier protein] and Very-long-chain trans-2-enoyl-[acyl-carrier protein]. Very-long-chain acyl-[acyl-carrier protein] + NAD+ <=> Very-long-chain trans-2-enoyl-[acyl-carrier protein] + NADH + H+ (R13265, EC 1.3.1.118). Catalysed by meromycolic acid enoyl-[acyl-carrier protein] reductase: fabI.
* UDP-glucose <=> D-Glucose 1-phosphate. UTP + D-Glucose 1-phosphate <=> Diphosphate + UDP-glucose (R00289, EC 2.7.7.9). Catalysed by UTP--glucose-1-phosphate uridylyltransferase: galU (HUT13_08790).
* D-Fructose <=> D-Fructose 6-phosphate. ATP + D-Fructose <=> ADP + D-Fructose 6-phosphate (R00760, EC 2.7.1.4). Catalysed by fructokinase: HUT13_25320.
* Sucrose <=> D-Fructose. Sucrose + H2O <=> D-Fructose + D-Glucose (R00801, EC 3.2.1.20). Catalysed by alpha-glucosidase: HUT13_03900, HUT13_06485.
* UDP-glucose <=> alpha,alpha'-Trehalose 6-phosphate. UDP-glucose + alpha-D-Glucose 6-phosphate <=> UDP + alpha,alpha'-Trehalose 6-phosphate (R02737, EC 2.4.1.15). Catalysed by trehalose 6-phosphate synthase: HUT13_16365.
* alpha,alpha'-Trehalose 6-phosphate <=> alpha,alpha-Trehalose. alpha,alpha'-Trehalose 6-phosphate + H2O <=> alpha,alpha-Trehalose + Orthophosphate (R02778, EC 3.1.3.12). Catalysed by trehalose 6-phosphate phosphatase: otsB (HUT13_16355).
* (S)-3-Methyl-2-oxopentanoic acid + Enzyme N6-(lipoyl)lysine <=> [Dihydrolipoyllysine-residue (2-methylpropanoyl)transferase] S-(2-methylbutanoyl)dihydrolipoyllysine + CO2 (R04225, EC 1.2.4.4). Catalysed by 2-oxoisovalerate dehydrogenase E1 component subunit alpha: pdhA (HUT13_14380), HUT13_14475; 2-oxoisovalerate dehydrogenase E1 component subunit beta: HUT13_14385, HUT13_14470.
* Prephytoene diphosphate <=> all-trans-Phytoene + Diphosphate (R07270, EC 2.5.1.32). Catalysed by 15-cis-phytoene synthase: hpnD.
* Enzyme N6-(dihydrolipoyl)lysine + NAD+ <=> Enzyme N6-(lipoyl)lysine + NADH + H+ (R07618, EC 1.8.1.4). Catalysed by dihydrolipoyl dehydrogenase: lpdA.
* Long-chain acyl-[acyl-carrier protein] + NAD+ <=> Long-chain trans-2-enoyl-[acyl-carrier protein] + NADH + H+ (R13261, EC 1.3.1.118). Catalysed by meromycolic acid enoyl-[acyl-carrier protein] reductase: fabI.

Other genes on the map
* HUT13_14490: nitric oxide synthase oxygenase [K00491; EC 1.14.14.47]
* HUT13_06920: pyruvate, phosphate dikinase [K01006; EC 2.7.9.1]
* HUT13_07925: pyruvate, phosphate dikinase [K01006; EC 2.7.9.1]

The pathway described above: Biosynthesis of secondary metabolites - Streptomyces harbinensis
KEGG pathway shar01110

Modules complete in this genome
* Valine/isoleucine biosynthesis, pyruvate => valine / 2-oxobutanoate => isoleucine (M00019)
* Cysteine biosynthesis, serine => cysteine (M00021)
* C10-C20 isoprenoid biosynthesis, bacteria (M00364)
* C10-C20 isoprenoid biosynthesis, archaea (M00365)
* Histidine biosynthesis, PRPP => histidine (M00026)
* Glyoxylate cycle (M00012)
* Pantothenate biosynthesis, valine/L-aspartate => pantothenate (M00119)
* Threonine biosynthesis, aspartate => homoserine => threonine (M00018)
* C5 isoprenoid biosynthesis, non-mevalonate pathway (M00096)
* Leucine biosynthesis, 2-oxoisovalerate => 2-oxoisocaproate (M00432)
* Siroheme biosynthesis, glutamyl-tRNA => siroheme (M00846)
* Ornithine-ammonia cycle (M00978)
